Limonene and pinene degradation in Fibrobacter succinogenes (strain ATCC 19169 / S85)
Subsystem of Path2Models BMID000000141210, a genome-scale metabolic model of Fibrobacter succinogenes (strain ATCC 19169 / S85). It holds 1 reaction and 1 gene.
The model assigns no subsystems; reactions are grouped by the KEGG pathway of their KEGG reaction, so a group may be only a fragment of its pathway. Arrows are two-way because the pipeline did not curate directions.

reaction | equation | compartment | EC | gene rule | PMID
Aldehyde:NAD+ oxidoreductase | H2O + perillyl aldehyde + NAD(+) ⇌ 2 H(+) + NADH(2-) + perillate | intracellular | 1.2.1.3 | Fisuc_3100 | -